1796620.0 (lanl/friendlyNets): Streptomycin biosynthesis
Organism: Acutalibacter muris
3 reactions and 16 genes.
The model file names no subsystems; reactions are grouped by the subsystem or pathway that their identifiers have in BiGG, VMH, KEGG or MetaCyc, so a group may be only a fragment of its pathway.

- L-Inositol + NAD ⇌ 2-Inosose + NADH + H+ in the cytosol. myo-Inositol:NAD+ 2-oxidoreductase (EC 1.1.1.18), encoded by WP_066541041.1 or WP_066539787.1 or WP_066533573.1 or WP_066535167.1 or WP_157130608.1 or WP_066534963.1 or WP_162288744.1 or WP_084384504.1 or WP_066539575.1 or WP_066541029.1 or WP_066538028.1 or WP_066534955.1.
- Glucose-1-phosphate + TTP → PPi + dTDPglucose in the cytosol. dTTP:alpha-D-glucose-1-phosphate thymidylyltransferase (EC 2.7.7.24), encoded by WP_066533941.1.
- dTDPglucose → dTDP-4-oxo-6-deoxy-D-glucose + H2O in the cytosol. dTDPglucose 4,6-hydro-lyase (EC 4.2.1.46), encoded by WP_236757214.1 or WP_066538120.1 or WP_066533938.1.

Genes: WP_236757214.1, WP_066538120.1, WP_066533938.1, WP_066541041.1, WP_066539787.1, WP_066533573.1, WP_066535167.1, WP_157130608.1, WP_066534963.1, WP_162288744.1, WP_084384504.1, WP_066539575.1, WP_066541029.1, WP_066538028.1, WP_066534955.1, WP_066533941.1